One subsystem of Phycisphaera-mikurensis (paromita98/RECONSTRUCTION-OF-GENOME-SCALE-METABOLIC-MODEL), a genome-scale metabolic model of Phycisphaera mikurensis: 5 reactions and 1 gene.

- H+ + Pretyrosine => CO2 + H2O + L-Phenylalanine in the cytosol. L-arogenate hydro-lyase (decarboxylating; L-phenylalanine-forming) (EC 4.2.1.51), no gene assigned. KEGG R00691; MetaNetX MNXR95958.
- Chorismate => Prephenate in the cytosol. Chorismate pyruvatemutase (EC 5.4.99.5), no gene assigned. KEGG R01715; MetaNetX MNXR96708.
- H+ + Prephenate => CO2 + H2O + Phenylpyruvate in the cytosol. prephenate hydro-lyase (decarboxylating; phenylpyruvate-forming) (EC 4.2.1.51), no gene assigned. MetaNetX MNXR103123.
- Oxaloacetate + Pretyrosine <=> L-Aspartate + Prephenate in the cytosol. L-arogenate:2-oxoglutarate aminotransferase (EC 2.6.1.57), encoded by NC_017080_1_2456569_2455376. KEGG R01731; MetaNetX MNXR107146.
- 2-Oxoglutarate + Pretyrosine <=> L-Glutamate + Prephenate in the cytosol. L-arogenate:2-oxoglutarate aminotransferase (EC 2.6.1.79), no gene assigned. KEGG R07276; MetaNetX MNXR110959.

Subsystem: L-phenylalanine biosynthesis II